Glycolysis / Gluconeogenesis in Schleiferilactobacillus harbinensis
Subsystem of Lactobacillus harbinensis strain BM-LH14723 (Tjmoutinho/Lactobacillus), a genome-scale metabolic model of Schleiferilactobacillus harbinensis. It holds 19 reactions and 36 genes.
The model file names no subsystems; reactions are grouped by the subsystem or pathway that their identifiers have in BiGG, VMH, KEGG or MetaCyc, so a group may be only a fragment of its pathway.

reaction | equation | compartment | EC | gene rule | PMID
ITP:oxaloacetate carboxy-lyase (adding ITP; phosphoenolpyruvate-forming) | Oxaloacetate + ITP <-> CO2 + Phosphoenolpyruvate + IDP | cytosol | 4.1.1.32 | 304207_._4_._peg_._1541 | -
ATP:pyruvate 2-O-phosphotransferase | ATP + Pyruvate <-> ADP + Phosphoenolpyruvate + H+ | cytosol | 2.7.1.40 | 304207_._4_._peg_._2025 or 304207_._4_._peg_._2666 | -
2-phospho-D-glycerate hydro-lyase (phosphoenolpyruvate-forming) | 2-Phospho-D-glycerate <-> H2O + Phosphoenolpyruvate | cytosol | 4.2.1.11 | 304207_._4_._peg_._2020 or 304207_._4_._peg_._733 | -
Salicin 6-phosphate glucohydrolase | H2O + Salicin-6P -> beta-D-Glucose 6-phosphate + Saligenin | cytosol | 3.2.1.86 | (304207_._4_._peg_._1699 or 304207_._4_._peg_._170 or 304207_._4_._peg_._171 or 304207_._4_._peg_._1880 or 304207_._4_._peg_._1989 or 304207_._4_._peg_._1990 or 304207_._4_._peg_._2320 or 304207_._4_._peg_._2367 or 304207_._4_._peg_._2717 or 304207_._4_._peg_._874 or 304207_._4_._peg_._875) or (304207_._4_._peg_._1699 or 304207_._4_._peg_._170 or 304207_._4_._peg_._171 or 304207_._4_._peg_._1880 or 304207_._4_._peg_._1989 or 304207_._4_._peg_._1990 or 304207_._4_._peg_._2320 or 304207_._4_._peg_._2367 or 304207_._4_._peg_._2717 or 304207_._4_._peg_._874 or 304207_._4_._peg_._875) | -
beta-D-Glucose 6-phosphate ketol-isomerase | beta-D-Glucose 6-phosphate <-> D-fructose-6-phosphate | cytosol | 5.3.1.9 | 304207_._4_._peg_._1911 | -
ATP:beta-D-glucose 6-phosphotransferase | ATP + beta-D-Glucose <-> ADP + H+ + beta-D-Glucose 6-phosphate | cytosol | 2.7.1.1, 2.7.1.2 | 304207_._4_._peg_._859 | -
alpha-D-Glucose 6-phosphate ketol-isomerase | D-glucose-6-phosphate <-> beta-D-Glucose 6-phosphate | cytosol | 5.1.3.15, 5.3.1.9 | 304207_._4_._peg_._1911 | -
D-Glyceraldehyde-3-phosphate:NAD+ oxidoreductase(phosphorylating) | NAD + Phosphate + Glyceraldehyde3-phosphate <-> NADH + H+ + 1,3-Bisphospho-D-glycerate | cytosol | 1.2.1.12, 1.2.1.59 | 304207_._4_._peg_._1014 or 304207_._4_._peg_._736 | -
ATP:3-phospho-D-glycerate 1-phosphotransferase | ATP + 3-Phosphoglycerate <-> ADP + 1,3-Bisphospho-D-glycerate | cytosol | 2.7.2.3 | 304207_._4_._peg_._735 | -
3-phospho-D-glycerate 1,2-phosphomutase | H+ + 1,3-Bisphospho-D-glycerate <-> DPG | cytosol | 5.4.2.1, 5.4.2.4 | 304207_._4_._peg_._2730 | -
GTP:oxaloacetate carboxy-lyase (adding GTP;phosphoenolpyruvate-forming) | Oxaloacetate + GTP -> CO2 + GDP + Phosphoenolpyruvate | cytosol | 4.1.1.32 | 304207_._4_._peg_._1541 | -
(S)-Lactate:NAD+ oxidoreductase | NAD + L-Lactate <-> NADH + Pyruvate + H+ | cytosol | 1.1.1.27 | (304207_._4_._peg_._1929 or 304207_._4_._peg_._2356 or 304207_._4_._peg_._2447) or (304207_._4_._peg_._1929 or 304207_._4_._peg_._2356 or 304207_._4_._peg_._2447) | -
pyruvate:thiamin diphosphate acetaldehydetransferase (decarboxylating) | Pyruvate + TPP + H+ -> CO2 + 2-Hydroxyethyl-ThPP | cytosol | 1.2.4.1, 2.2.1.6, 4.1.1.1 | 304207_._4_._peg_._1740 | -
D-glyceraldehyde-3-phosphate aldose-ketose-isomerase | Glyceraldehyde3-phosphate <-> Glycerone-phosphate | cytosol | 5.3.1.1 | 304207_._4_._peg_._734 | -
Arbutin 6-phosphate glucohydrolase | H2O + Arbutin-6P -> Quinol + beta-D-Glucose 6-phosphate | cytosol | 3.2.1.86 | (304207_._4_._peg_._1699 or 304207_._4_._peg_._170 or 304207_._4_._peg_._171 or 304207_._4_._peg_._1880 or 304207_._4_._peg_._1989 or 304207_._4_._peg_._1990 or 304207_._4_._peg_._2320 or 304207_._4_._peg_._2367 or 304207_._4_._peg_._2717 or 304207_._4_._peg_._874 or 304207_._4_._peg_._875) or (304207_._4_._peg_._1699 or 304207_._4_._peg_._170 or 304207_._4_._peg_._171 or 304207_._4_._peg_._1880 or 304207_._4_._peg_._1989 or 304207_._4_._peg_._1990 or 304207_._4_._peg_._2320 or 304207_._4_._peg_._2367 or 304207_._4_._peg_._2717 or 304207_._4_._peg_._874 or 304207_._4_._peg_._875) | -
2-Phospho-D-glycerate 2,3-phosphomutase | 2-Phospho-D-glycerate <-> 3-Phosphoglycerate | cytosol | 5.4.2.1, 5.4.2.11, 5.4.2.12 | 304207_._4_._peg_._1389 or 304207_._4_._peg_._289 | -
Ethanol:NAD+ oxidoreductase | NAD + Ethanol <-> NADH + H+ + Acetaldehyde | cytosol | 1.1.1.1, 1.1.1.71 | (304207_._4_._peg_._1973 or 304207_._4_._peg_._1996 or 304207_._4_._peg_._2226 or 304207_._4_._peg_._358 or 304207_._4_._peg_._700) or (304207_._4_._peg_._1973 or 304207_._4_._peg_._1996 or 304207_._4_._peg_._2226 or 304207_._4_._peg_._358 or 304207_._4_._peg_._700) | -
alpha-D-Glucose 1-phosphate 1,6-phosphomutase | Glucose-1-phosphate <-> D-glucose-6-phosphate | cytosol | 5.4.2.2, 5.4.2.5 | 304207_._4_._peg_._276 | -
D-glucose 1-epimerase | D-Glucose <-> beta-D-Glucose | cytosol | 5.1.3.3 | 304207_._4_._peg_._803 | -

Genes: 304207_._4_._peg_._1541, 304207_._4_._peg_._2025, 304207_._4_._peg_._2666, 304207_._4_._peg_._1699, 304207_._4_._peg_._170, 304207_._4_._peg_._171, 304207_._4_._peg_._1880, 304207_._4_._peg_._1989, 304207_._4_._peg_._1990, 304207_._4_._peg_._2320, 304207_._4_._peg_._2367, 304207_._4_._peg_._2717, 304207_._4_._peg_._874, 304207_._4_._peg_._875, 304207_._4_._peg_._1014, 304207_._4_._peg_._736, 304207_._4_._peg_._1911, 304207_._4_._peg_._1929, 304207_._4_._peg_._2356, 304207_._4_._peg_._2447, 304207_._4_._peg_._734, 304207_._4_._peg_._859, 304207_._4_._peg_._735, 304207_._4_._peg_._1389, 304207_._4_._peg_._289, 304207_._4_._peg_._1973, 304207_._4_._peg_._1996, 304207_._4_._peg_._2226, 304207_._4_._peg_._358, 304207_._4_._peg_._700, 304207_._4_._peg_._1740, 304207_._4_._peg_._2020, 304207_._4_._peg_._733, 304207_._4_._peg_._2730, 304207_._4_._peg_._276, 304207_._4_._peg_._803